AGORA2 Serratia sp FGI94: Glutamate metabolism
Organism: Serratia sp FGI94
9 reactions and 11 genes.

1. glutamate racemase (GLUR), EC 5.1.1.3
   D-Glutamate <=> L-glutamate  (cytosol)
   Genes: Serratia_sp_FGI94__.RAST.CDS.4448

2. Glutamine Synthetase (GLNS), EC 6.3.1.2
   ATP + L-glutamate + Ammonium => ADP + L-glutamine + H+ + phosphate  (cytosol)
   Genes: Serratia_sp_FGI94__.RAST.CDS.4563

3. glutaminase (GLUN), EC 1.4.1.13, 1.4.7.1, 3.5.1.2, 3.5.1.38, 4.3.3.6, 6.3.4.2, 6.3.5.2, 6.3.5.4, 6.3.5.5
   L-glutamine + H2O => L-glutamate + Ammonium  (cytosol)
   Genes: Serratia_sp_FGI94__.RAST.CDS.3796 or Serratia_sp_FGI94__.RAST.CDS.3397

4. glutamate dehydrogenase (NAD) (GLUDxi), EC 1.4.1.4
   L-glutamate + H2O + NAD+ => 2-Oxoglutarate + H+ + NADH + Ammonium  (cytosol)
   Genes: Serratia_sp_FGI94__.RAST.CDS.1005

5. 4-aminobutyrate transaminase (ABTA), EC 2.6.1.19
   4-Aminobutanoate + 2-Oxoglutarate => L-glutamate + Succinic semialdehyde  (cytosol)
   Genes: Serratia_sp_FGI94__.RAST.CDS.2268 or Serratia_sp_FGI94__.RAST.CDS.4058

6. glutamate dehydrogenase (NADP) (GLUDy), EC 1.4.1.4
   L-glutamate + H2O + NADP+ <=> 2-Oxoglutarate + H+ + NADPH + Ammonium  (cytosol)
   Genes: Serratia_sp_FGI94__.RAST.CDS.1005 or Serratia_sp_FGI94__.RAST.CDS.4408

7. L-Glutamate:NADP+ oxidoreductase (transaminating) (GLUOX), EC 1.4.1.13
   2 L-glutamate + NADP+ <=> 2-Oxoglutarate + L-glutamine + H+ + NADPH  (cytosol)
   Genes: Serratia_sp_FGI94__.RAST.CDS.4102 and Serratia_sp_FGI94__.RAST.CDS.4101

8. 1-pyrroline-5-carboxylate dehydrogenase (P5CD), EC 1.5.1.12
   1-Pyrroline-5-carboxylate + 2 H2O + NAD+ => L-glutamate + H+ + NADH  (cytosol)
   Genes: Serratia_sp_FGI94__.RAST.CDS.2694

9. 1-pyrroline-5-carboxylate dehydrogenase (PUTA3), EC 1.5.1.12
   L-Glutamate 5-semialdehyde + H2O + NAD+ => L-glutamate + 2 H+ + NADH  (cytosol)
   Genes: Serratia_sp_FGI94__.RAST.CDS.2694

Genes: Serratia_sp_FGI94__.RAST.CDS.2268, Serratia_sp_FGI94__.RAST.CDS.4058, Serratia_sp_FGI94__.RAST.CDS.4563, Serratia_sp_FGI94__.RAST.CDS.1005, Serratia_sp_FGI94__.RAST.CDS.4408, Serratia_sp_FGI94__.RAST.CDS.3796, Serratia_sp_FGI94__.RAST.CDS.3397, Serratia_sp_FGI94__.RAST.CDS.4102, Serratia_sp_FGI94__.RAST.CDS.4101, Serratia_sp_FGI94__.RAST.CDS.4448, Serratia_sp_FGI94__.RAST.CDS.2694